Lactobacillus sp. UBA5800 (Tjmoutinho/Lactobacillus): Fatty acid biosynthesis
Organism: Lactobacillus sp. UBA5800
18 reactions and 4 genes.
The model file names no subsystems; reactions are grouped by the subsystem or pathway that their identifiers have in BiGG, VMH, KEGG or MetaCyc, so a group may be only a fragment of its pathway.

1. Dodecanoyl-[acyl-carrier protein]:malonyl-CoA C-acyltransferase(decarboxylating, oxoacyl- and enoyl-reducing) (rxn05324_c), EC 1.3.1.9, 2.3.1.86
   NADH + 2 H+ + (2E)-Dodecenoyl-[acp] -> NAD + Dodecanoyl-ACP  (cytosol)
   Genes: 1946727_._3_._peg_._529

2. dodecanoyl-[acyl-carrier-protein]:malonyl-[acyl-carrier-protein] C-acyltransferase (decarboxylating) (rxn05345_c), EC 2.3.1.179, 2.3.1.180, 2.3.1.41
   Dodecanoyl-ACP + Malonyl-acyl-carrierprotein- -> CO2 + 3-oxotetradecanoyl-acp + ACP  (cytosol)
   Genes: 1946727_._3_._peg_._519 and 1946727_._3_._peg_._523

3. [Acyl-carrier-protein] acetyltransferase (rxn05458_c)
   CoA + H+ + hexadecanoyl-acp <-> Palmitoyl-CoA + ACP  (cytosol)
   Genes: 1946727_._3_._peg_._521

4. Malonyl-CoA:[acyl-carrier-protein] S-malonyltransferase (rxn05465_c), EC 2.3.1.39, 2.3.1.85, 2.3.1.86
   H+ + Malonyl-CoA + ACP <-> CoA + Malonyl-acyl-carrierprotein-  (cytosol)
   Genes: 1946727_._3_._peg_._521

5. butyryl-[acyl-carrier protein]:malonyl-[acyl-carrier-protein] C-acyltransferase (decarboxylating) (rxn05346_c), EC 2.3.1.179, 2.3.1.180, 2.3.1.41
   Butyryl-ACP + Malonyl-acyl-carrierprotein- -> CO2 + 3-Oxohexanoyl-[acp] + ACP  (cytosol)
   Genes: 1946727_._3_._peg_._519 and 1946727_._3_._peg_._523

6. acetyl-CoA:[acyl-carrier-protein] S-acetyltransferase (rxn05349_c), EC 2.3.1.179, 2.3.1.180, 2.3.1.38
   Acetyl-CoA + ACP <-> CoA + Acetyl-ACP  (cytosol)
   Genes: 1946727_._3_._peg_._519 and 1946727_._3_._peg_._523

7. Acyl-[acyl-carrier-protein]:malonyl-[acyl-carrier-protein] C-acyltransferase (decarboxylating) (rxn05347_c), EC 2.3.1.179, 2.3.1.180, 2.3.1.41
   Malonyl-acyl-carrierprotein- + Acetyl-ACP -> CO2 + Acetoacetyl-ACP + ACP  (cytosol)
   Genes: 1946727_._3_._peg_._519 and 1946727_._3_._peg_._523

8. hexanoyl-[acyl-carrier protein]:malonyl-[acyl-carrier-protein] C-acyltransferase (decarboxylating) (rxn05350_c), EC 2.3.1.179, 2.3.1.180, 2.3.1.41
   H+ + Hexanoyl-ACP + Malonyl-acyl-carrierprotein- -> CO2 + 3-oxooctanoyl-acp + ACP  (cytosol)
   Genes: 1946727_._3_._peg_._519 and 1946727_._3_._peg_._523

9. Decanoyl-[acyl-carrier protein]:malonyl-[acyl-carrier-protein] C-acyltransferase (decarboxylating) (rxn05348_c), EC 2.3.1.179, 2.3.1.180, 2.3.1.41
   Decanoyl-ACP + Malonyl-acyl-carrierprotein- -> CO2 + 3-oxododecanoyl-acp + ACP  (cytosol)
   Genes: 1946727_._3_._peg_._519 and 1946727_._3_._peg_._523

10. Tetradecanoyl-[acyl-carrier protein]:malonyl-[acyl-carrier-protein] C-acyltransferase (decarboxylating) (rxn05344_c), EC 2.3.1.179, 2.3.1.180, 2.3.1.41
   Myristoyl-ACP + Malonyl-acyl-carrierprotein- -> CO2 + 3-oxohexadecanoyl-acp + ACP  (cytosol)
   Genes: 1946727_._3_._peg_._519 and 1946727_._3_._peg_._523

11. Octanoyl-[acyl-carrier protein]:malonyl-[acyl-carrier-protein] C-acyltransferase (decarboxylating) (rxn05343_c), EC 2.3.1.179, 2.3.1.180, 2.3.1.41
   Octanoyl-ACP + Malonyl-acyl-carrierprotein- -> CO2 + 3-oxodecanoyl-acp + ACP  (cytosol)
   Genes: 1946727_._3_._peg_._519 and 1946727_._3_._peg_._523

12. Decanoyl-[acyl-carrier protein]:malonyl-CoA C-acyltransferase(decarboxylating, oxoacyl- and enoyl-reducing) (rxn05327_c), EC 1.3.1.9, 2.3.1.86
   NADH + 2 H+ + (2E)-Decenoyl-[acp] -> NAD + Decanoyl-ACP  (cytosol)
   Genes: 1946727_._3_._peg_._529

13. Butyryl-[acyl-carrier protein]:malonyl-CoA C-acyltransferase(decarboxylating, oxoacyl- and enoyl-reducing) (rxn05322_c), EC 1.3.1.9, 2.3.1.86
   NADH + 2 H+ + But-2-enoyl-[acyl-carrier protein] -> NAD + Butyryl-ACP  (cytosol)
   Genes: 1946727_._3_._peg_._529

14. rxn07579 (rxn07579_c), EC 1.3.1.-, 1.3.1.9
   NADH + H+ + (2E)-Octadecenoyl-[acp] <-> NAD + Stearoyl-[acyl-carrier protein]  (cytosol)
   Genes: 1946727_._3_._peg_._529

15. Octanoyl-[acyl-carrier protein]:malonyl-CoA C-acyltransferase(decarboxylating, oxoacyl- and enoyl-reducing) (rxn05325_c), EC 1.3.1.9, 2.3.1.86
   NADH + H+ + (2E)-Octenoyl-[acp] -> NAD + Octanoyl-ACP  (cytosol)
   Genes: 1946727_._3_._peg_._529

16. Hexadecanoyl-[acyl-carrier protein]:malonyl-CoA C-acyltransferase(decarboxylating, oxoacyl- and enoyl-reducing) (rxn05328_c), EC 1.3.1.9, 2.3.1.86
   NADH + H+ + (2E)-Hexadecenoyl-[acp] -> NAD + hexadecanoyl-acp  (cytosol)
   Genes: 1946727_._3_._peg_._529

17. Tetradecanoyl-[acyl-carrier protein]:malonyl-CoA C-acyltransferase(decarboxylating, oxoacyl- and enoyl-reducing) (rxn05323_c), EC 1.3.1.9, 2.3.1.86
   NADH + 2 H+ + (2E)-Tetradecenoyl-[acp] -> NAD + Myristoyl-ACP  (cytosol)
   Genes: 1946727_._3_._peg_._529

18. Hexanoyl-[acyl-carrier protein]:malonyl-CoA C-acyltransferase(decarboxylating, oxoacyl- and enoyl-reducing) (rxn05326_c), EC 1.3.1.9, 2.3.1.86
   NADH + H+ + (2E)-Hexenoyl-[acp] -> NAD + Hexanoyl-ACP  (cytosol)
   Genes: 1946727_._3_._peg_._529

Genes: 1946727_._3_._peg_._519, 1946727_._3_._peg_._523, 1946727_._3_._peg_._529, 1946727_._3_._peg_._521